Xylene degradation - Burkholderia thailandensis MSMB59
KEGG pathway btv00622
Organism: Burkholderia thailandensis MSMB59 (Prokaryotes > Bacteria > Betaproteobacteria > Burkholderia)
Projected from a reference pathway through KEGG orthologs, so not all of it need apply to this organism.
Only part of this genome's gene assignments is listed here.
Class: Metabolism > Xenobiotics biodegradation and metabolism

## Benzoate degradation, benzoate => catechol / methylbenzoate => methylcatechol (module M00551, complete in this genome)
1. Benzoate => (1R,6S)-1,6-Dihydroxycyclohexa-2,4-diene-1-carboxylate. Benzoate + NADH + H+ + Oxygen <=> (1R,6S)-1,6-Dihydroxycyclohexa-2,4-diene-1-carboxylate + NAD+ (R05621, EC 1.14.12.10). Catalysed by benzoate/toluate 1,2-dioxygenase subunit alpha: benA (BTHA_4618); benzoate/toluate 1,2-dioxygenase subunit beta: benB (BTHA_4619); benzoate/toluate 1,2-dioxygenase reductase component: benC (BTHA_4620).
2. (1R,6S)-1,6-Dihydroxycyclohexa-2,4-diene-1-carboxylate => Catechol. (1R,6S)-1,6-Dihydroxycyclohexa-2,4-diene-1-carboxylate + NAD+ <=> Catechol + NADH + CO2 + H+ (R00813, EC 1.3.1.25). Catalysed by dihydroxycyclohexadiene carboxylate dehydrogenase: BTHA_4621.
3. New starting compound: Toluate => cis-1,2-Dihydroxy-4-methylcyclohexa-3,5-diene-1-carboxylate. Toluate + Oxygen + NADH + H+ <=> cis-1,2-Dihydroxy-4-methylcyclohexa-3,5-diene-1-carboxylate + NAD+ (R05290, EC 1.14.12.-). Catalysed by benzoate/toluate 1,2-dioxygenase subunit alpha: benA; benzoate/toluate 1,2-dioxygenase subunit beta: benB; benzoate/toluate 1,2-dioxygenase reductase component: benC.
4. cis-1,2-Dihydroxy-4-methylcyclohexa-3,5-diene-1-carboxylate => 4-Methylcatechol. cis-1,2-Dihydroxy-4-methylcyclohexa-3,5-diene-1-carboxylate + NAD+ <=> 4-Methylcatechol + CO2 + NADH + H+ (R05292, EC 1.3.1.67). Catalysed by dihydroxycyclohexadiene carboxylate dehydrogenase: BTHA_4621.
5. New starting compound: o-Toluate => 1,2-Dihydroxy-6-methylcyclohexa-3,5-dienecarboxylate. o-Toluate + Oxygen + NADH + H+ <=> 1,2-Dihydroxy-6-methylcyclohexa-3,5-dienecarboxylate + NAD+ (R05428, EC 1.14.12.-). Catalysed by benzoate/toluate 1,2-dioxygenase subunit alpha: benA; benzoate/toluate 1,2-dioxygenase subunit beta: benB; benzoate/toluate 1,2-dioxygenase reductase component: benC.
6. 1,2-Dihydroxy-6-methylcyclohexa-3,5-dienecarboxylate => 2,3-Dihydroxytoluene. 1,2-Dihydroxy-6-methylcyclohexa-3,5-dienecarboxylate + NAD+ <=> 2,3-Dihydroxytoluene + NADH + CO2 + H+ (R05314, EC 1.3.1.68). Catalysed by dihydroxycyclohexadiene carboxylate dehydrogenase: BTHA_4621.
7. New starting compound: m-Methylbenzoate => 1,6-Dihydroxy-5-methylcyclohexa-2,4-dienecarboxylate. m-Methylbenzoate + NADH + Oxygen + H+ <=> 1,6-Dihydroxy-5-methylcyclohexa-2,4-dienecarboxylate + NAD+ (R05665, EC 1.14.12.-). Catalysed by benzoate/toluate 1,2-dioxygenase subunit alpha: benA; benzoate/toluate 1,2-dioxygenase subunit beta: benB; benzoate/toluate 1,2-dioxygenase reductase component: benC.
8. 1,6-Dihydroxy-5-methylcyclohexa-2,4-dienecarboxylate => 2,3-Dihydroxytoluene. 1,6-Dihydroxy-5-methylcyclohexa-2,4-dienecarboxylate + NAD+ <=> 2,3-Dihydroxytoluene + CO2 + NADH + H+ (R05309, EC 1.3.1.-). Catalysed by dihydroxycyclohexadiene carboxylate dehydrogenase: BTHA_4621.

## Further reactions
p-Tolualdehyde => Toluate. p-Tolualdehyde + NADP+ + H2O <=> Toluate + NADPH + H+ (R05289, EC 1.2.1.28). Catalysed by benzaldehyde dehydrogenase (NAD): BTHA_3215.
2-Methylbenzaldehyde => o-Toluate. 2-Methylbenzaldehyde + NADP+ + H2O <=> o-Toluate + NADPH + H+ (R05663, EC 1.2.1.28). Catalysed by benzaldehyde dehydrogenase (NAD): BTHA_3215.
3-Methylbenzaldehyde => m-Methylbenzoate. 3-Methylbenzaldehyde + NADP+ + H2O <=> m-Methylbenzoate + NADPH + H+ (R05664, EC 1.2.1.28). Catalysed by benzaldehyde dehydrogenase (NAD): BTHA_3215.
4-Hydroxy-2-oxopentanoate => Pyruvate + Acetaldehyde. Acetaldehyde + Pyruvate <=> 4-Hydroxy-2-oxopentanoate (R00750, EC 4.1.3.39). Catalysed by 4-hydroxy 2-oxovalerate aldolase: dmpG (BTHA_4520).
Acetaldehyde <=> Acetyl-CoA. Acetaldehyde + CoA + NAD+ <=> Acetyl-CoA + NADH + H+ (R00228, EC 1.2.1.10). Catalysed by acetaldehyde dehydrogenase: BTHA_4521.
2-Hydroxy-5-methyl-cis,cis-muconate <=> 2-Oxo-5-methyl-cis-muconate (R05389, EC 5.3.2.6). Catalysed by 4-oxalocrotonate tautomerase: BTHA_4502, dmpI (BTHA_4760), dmpI (BTHA_5361).
Toluate => cis-1,2-Dihydroxy-4-methylcyclohexa-3,5-diene-1-carboxylate. Toluate + Oxygen + NADPH + H+ <=> cis-1,2-Dihydroxy-4-methylcyclohexa-3,5-diene-1-carboxylate + NADP+ (R05291, EC 1.14.12.-). Catalysed by benzoate/toluate 1,2-dioxygenase subunit alpha: benA; benzoate/toluate 1,2-dioxygenase subunit beta: benB; benzoate/toluate 1,2-dioxygenase reductase component: benC.
cis-1,2-Dihydroxy-4-methylcyclohexa-3,5-diene-1-carboxylate => 4-Methylcatechol. cis-1,2-Dihydroxy-4-methylcyclohexa-3,5-diene-1-carboxylate + NADP+ <=> 4-Methylcatechol + CO2 + NADPH + H+ (R05293, EC 1.3.1.67). Catalysed by dihydroxycyclohexadiene carboxylate dehydrogenase: BTHA_4621.

## Modules complete in this genome
Benzoate degradation, benzoate => catechol / methylbenzoate => methylcatechol (M00551)
